Pathway: Metabolic pathways - Duganella dendranthematis (part 3 of 9)
KEGG pathway dug01100
Organism: Duganella dendranthematis (Prokaryotes > Bacteria > Betaproteobacteria > Duganella)
Projected from a reference pathway through KEGG orthologs, so not all of it need apply to this organism.

[Adenine ribonucleotide degradation, AMP => Urate (module M00958, complete in this genome)]
(7) Xanthine <=> Urate. Xanthine + NAD+ + H2O <=> Urate + NADH + H+ (R02103, EC 1.17.1.4). Catalysed by xanthine dehydrogenase YagR molybdenum-binding subunit: HH213_07105, HH213_20555, HH213_25995, HH213_26475; xanthine dehydrogenase YagS FAD-binding subunit: HH213_07110, HH213_20550, HH213_25985, HH213_26480; xanthine dehydrogenase small subunit: xdhA; xanthine dehydrogenase large subunit: xdhB; xanthine dehydrogenase YagT iron-sulfur-binding subunit: HH213_07115, paoA, HH213_26485.

[Guanine ribonucleotide biosynthesis, IMP => GDP,GTP (module M00050, complete in this genome)]
(1) IMP <=> Xanthosine 5'-phosphate. IMP + NAD+ + H2O <=> Xanthosine 5'-phosphate + NADH + H+ (R01130, EC 1.1.1.205). Catalysed by IMP dehydrogenase: guaB (HH213_27150).
(2) Xanthosine 5'-phosphate <=> GMP. ATP + Xanthosine 5'-phosphate + Ammonia <=> AMP + Diphosphate + GMP (R01230, EC 6.3.5.2). Catalysed by GMP synthase (glutamine-hydrolysing): HH213_16975, guaA (HH213_27145). Alternatively: ATP + Xanthosine 5'-phosphate + L-Glutamine + H2O <=> AMP + Diphosphate + GMP + L-Glutamate (R01231, EC 6.3.5.2). Catalysed by GMP synthase (glutamine-hydrolysing): HH213_16975, guaA.
(3) GMP <=> GDP. ATP + GMP <=> ADP + GDP (R00332, EC 2.7.4.8). Catalysed by guanylate kinase: gmk (HH213_04125).
(4) GDP <=> GTP. ATP + GDP <=> ADP + GTP (R00330, EC 2.7.4.6). Catalysed by nucleoside-diphosphate kinase: ndk.

[Pyrimidine ribonucleotide biosynthesis, UMP => UDP/UTP,CDP/CTP (module M00052, complete in this genome)]
(1) UMP <=> UDP. ATP + UMP <=> ADP + UDP (R00158, EC 2.7.4.22). Catalysed by uridylate kinase: HH213_27365.
(2) UDP <=> UTP. ATP + UDP <=> ADP + UTP (R00156, EC 2.7.4.6). Catalysed by nucleoside-diphosphate kinase: ndk.
(3) UTP <=> CTP. ATP + UTP + Ammonia <=> ADP + Orthophosphate + CTP (R00571, EC 6.3.4.2). Catalysed by CTP synthase: HH213_03720. Alternatively: ATP + UTP + L-Glutamine + H2O <=> ADP + Orthophosphate + CTP + L-Glutamate (R00573, EC 6.3.4.2). Catalysed by CTP synthase: HH213_03720.
(4) CTP <=> CDP. ATP + CDP <=> ADP + CTP (R00570, EC 2.7.4.6). Catalysed by nucleoside-diphosphate kinase: ndk.

[NAD biosynthesis, aspartate => quinolinate => NAD (module M00115, complete in this genome)]
(1) L-Aspartate <=> Iminoaspartate. L-Aspartate + Oxygen <=> Iminoaspartate + Hydrogen peroxide (R00481, EC 1.4.3.16). Catalysed by L-aspartate oxidase: nadB (HH213_25855).
(2) Iminoaspartate <=> Quinolinate. Quinolinate + 2 H2O + Orthophosphate <=> Iminoaspartate + Glycerone phosphate (R04292, EC 2.5.1.72). Catalysed by quinolinate synthase: nadA (HH213_25815).
(3) Quinolinate <=> Nicotinate D-ribonucleotide. Nicotinate D-ribonucleotide + Diphosphate + CO2 <=> Quinolinate + 5-Phospho-alpha-D-ribose 1-diphosphate (R03348, EC 2.4.2.19). Catalysed by nicotinate-nucleotide pyrophosphorylase (carboxylating): HH213_25820.
(4) Nicotinate D-ribonucleotide <=> Deamino-NAD+. ATP + Nicotinate D-ribonucleotide <=> Diphosphate + Deamino-NAD+ (R03005, EC 2.7.7.1, 2.7.7.18). Catalysed by nicotinate-nucleotide adenylyltransferase: nadD (HH213_05670); HTH-type transcriptional regulator, transcriptional repressor of NAD biosynthesis genes: HH213_01785.
(5) Deamino-NAD+ <=> NAD+. ATP + Deamino-NAD+ + L-Glutamine + H2O <=> AMP + Diphosphate + NAD+ + L-Glutamate (R00257, EC 6.3.5.1). Catalysed by NAD+ synthase (glutamine-hydrolysing): HH213_21185.

[Coenzyme A biosynthesis, pantothenate => CoA (module M00120, complete in this genome)]
(1) Pantothenate <=> D-4'-Phosphopantothenate. ATP + Pantothenate <=> ADP + D-4'-Phosphopantothenate (R03018, EC 2.7.1.33). Catalysed by type III pantothenate kinase: HH213_15240.
(2) D-4'-Phosphopantothenate <=> (R)-4'-Phosphopantothenoyl-L-cysteine. CTP + D-4'-Phosphopantothenate + L-Cysteine <=> CMP + Diphosphate + (R)-4'-Phosphopantothenoyl-L-cysteine (R04231, EC 6.3.2.5). Catalysed by phosphopantothenoylcysteine decarboxylase / phosphopantothenate---cysteine ligase: coaBC (HH213_04570).
(3) (R)-4'-Phosphopantothenoyl-L-cysteine <=> Pantetheine 4'-phosphate. (R)-4'-Phosphopantothenoyl-L-cysteine <=> Pantetheine 4'-phosphate + CO2 (R03269, EC 4.1.1.36). Catalysed by phosphopantothenoylcysteine decarboxylase / phosphopantothenate---cysteine ligase: coaBC.
(4) Pantetheine 4'-phosphate <=> Dephospho-CoA. ATP + Pantetheine 4'-phosphate <=> Diphosphate + Dephospho-CoA (R03035, EC 2.7.7.3). Catalysed by pantetheine-phosphate adenylyltransferase: coaD (HH213_11225).
(5) Dephospho-CoA <=> CoA. ATP + Dephospho-CoA <=> ADP + CoA (R00130, EC 2.7.1.24). Catalysed by dephospho-CoA kinase: HH213_16485.

[Biotin biosynthesis, pimeloyl-ACP/CoA => biotin (module M00123, complete in this genome)]
(1) Pimeloyl-[acyl-carrier protein] <=> 8-Amino-7-oxononanoate. Pimeloyl-[acyl-carrier protein] + L-Alanine <=> 8-Amino-7-oxononanoate + Acyl-carrier protein + CO2 (R10124, EC 2.3.1.47). Catalysed by 8-amino-7-oxononanoate synthase: bioF (HH213_10615).
(2) New starting compound: Pimeloyl-CoA <=> 8-Amino-7-oxononanoate. Pimeloyl-CoA + L-Alanine <=> 8-Amino-7-oxononanoate + CoA + CO2 (R03210, EC 2.3.1.47). Catalysed by 8-amino-7-oxononanoate synthase: bioF.
(3) 8-Amino-7-oxononanoate <=> 7,8-Diaminononanoate. S-Adenosyl-L-methionine + 8-Amino-7-oxononanoate <=> S-Adenosyl-4-methylthio-2-oxobutanoate + 7,8-Diaminononanoate (R03231, EC 2.6.1.62). Catalysed by adenosylmethionine---8-amino-7-oxononanoate aminotransferase: HH213_10610.
(4) 7,8-Diaminononanoate <=> Dethiobiotin. ATP + 7,8-Diaminononanoate + CO2 <=> ADP + Orthophosphate + Dethiobiotin (R03182, EC 6.3.3.3). Catalysed by dethiobiotin synthetase: bioD (HH213_10620).
(5) Dethiobiotin <=> Biotin. Dethiobiotin + Sulfur donor + 2 S-Adenosyl-L-methionine + 2 e- + 2 H+ <=> Biotin + 2 L-Methionine + 2 5'-Deoxyadenosine (R01078, EC 2.8.1.6). Catalysed by biotin synthase: bioB (HH213_10625).

[Galactonate degradation, De Ley-Doudoroff pathway, galactonate => glycerate-3P (module M00552, complete in this genome)]
(1) D-Galactonate <=> 2-Dehydro-3-deoxy-D-galactonate. D-Galactonate <=> 2-Dehydro-3-deoxy-D-galactonate + H2O (R03033, EC 4.2.1.6). Catalysed by galactonate dehydratase: dgoD (HH213_05070).
(2) 2-Dehydro-3-deoxy-D-galactonate <=> 2-Dehydro-3-deoxy-6-phospho-D-galactonate. ATP + 2-Dehydro-3-deoxy-D-galactonate <=> ADP + 2-Dehydro-3-deoxy-6-phospho-D-galactonate (R03387, EC 2.7.1.58). Catalysed by 2-dehydro-3-deoxygalactonokinase: HH213_05150.
(3) 2-Dehydro-3-deoxy-6-phospho-D-galactonate <=> D-Glyceraldehyde 3-phosphate. 2-Dehydro-3-deoxy-6-phospho-D-galactonate <=> Pyruvate + D-Glyceraldehyde 3-phosphate (R01064, EC 4.1.2.21). Catalysed by 2-dehydro-3-deoxyphosphogalactonate aldolase: HH213_05145.
(4) D-Glyceraldehyde 3-phosphate <=> 3-Phospho-D-glyceroyl phosphate. Reaction R01061 (gap), as in step 6 of module M00001.
(5) 3-Phospho-D-glyceroyl phosphate <=> 3-Phospho-D-glycerate. Reaction R01512 (HH213_07745), as in step 7 of module M00001.

[Arginine succinyltransferase pathway, arginine => glutamate (module M00879, complete in this genome)]
(1) L-Arginine <=> N2-Succinyl-L-arginine. Succinyl-CoA + L-Arginine <=> CoA + N2-Succinyl-L-arginine (R00832, EC 2.3.1.109). Catalysed by arginine N-succinyltransferase: astA (HH213_09030), HH213_09035.
(2) N2-Succinyl-L-arginine <=> N2-Succinyl-L-ornithine. N2-Succinyl-L-arginine + 2 H2O <=> N2-Succinyl-L-ornithine + CO2 + 2 Ammonia (R04189, EC 3.5.3.23). Catalysed by succinylarginine dihydrolase: astB (HH213_09020).
(3) N2-Succinyl-L-ornithine <=> N-Succinyl-L-glutamate 5-semialdehyde. N2-Succinyl-L-ornithine + 2-Oxoglutarate <=> N-Succinyl-L-glutamate 5-semialdehyde + L-Glutamate (R04217, EC 2.6.1.81). Catalysed by succinylornithine aminotransferase: HH213_09040.
(4) N-Succinyl-L-glutamate 5-semialdehyde <=> N-Succinyl-L-glutamate. N-Succinyl-L-glutamate 5-semialdehyde + NAD+ + H2O <=> N-Succinyl-L-glutamate + NADH + H+ (R05049, EC 1.2.1.71). Catalysed by succinylglutamic semialdehyde dehydrogenase: astD (HH213_09025).
(5) N-Succinyl-L-glutamate <=> L-Glutamate. N-Succinyl-L-glutamate + H2O <=> L-Glutamate + Succinate (R00411, EC 3.5.1.96). Catalysed by succinylglutamate desuccinylase: HH213_09010.

[Molybdenum cofactor biosynthesis, GTP => molybdenum cofactor (module M00880, complete in this genome)]
(1) GTP <=> (8S)-3',8-Cyclo-7,8-dihydroguanosine 5'-triphosphate. GTP + S-Adenosyl-L-methionine + Reduced acceptor <=> (8S)-3',8-Cyclo-7,8-dihydroguanosine 5'-triphosphate + 5'-Deoxyadenosine + L-Methionine + Acceptor (R09394, EC 4.1.99.22). Catalysed by GTP 3',8-cyclase: moaA (HH213_04445).
(2) (8S)-3',8-Cyclo-7,8-dihydroguanosine 5'-triphosphate <=> Precursor Z. (8S)-3',8-Cyclo-7,8-dihydroguanosine 5'-triphosphate + H2O <=> Precursor Z + Diphosphate (R11372, EC 4.6.1.17). Catalysed by cyclic pyranopterin monophosphate synthase: moaC (HH213_07785).
(3) Precursor Z <=> Molybdopterin. Precursor Z + 2 Thiocarboxy-[sulfur-carrier protein] <=> Molybdopterin + 2 Sulfur-carrier protein (R09395, EC 2.8.1.12). Catalysed by molybdopterin synthase catalytic subunit: moaE (HH213_00475).
(4) Molybdopterin <=> Adenylated molybdopterin. ATP + Molybdopterin <=> Diphosphate + Adenylated molybdopterin (R09726, EC 2.7.7.75). Catalysed by molybdopterin adenylyltransferase: HH213_22855; molybdopterin adenylyltransferase: mog (HH213_07095).
(5) Adenylated molybdopterin <=> Molybdoenzyme molybdenum cofactor. Adenylated molybdopterin + Molybdate <=> Molybdoenzyme molybdenum cofactor + AMP + H2O (R09735, EC 2.10.1.1). Catalysed by molybdopterin molybdotransferase: mobA (HH213_04450), HH213_25110.

[Adenine ribonucleotide biosynthesis, IMP => ADP,ATP (module M00049, complete in this genome)]
(1) IMP <=> N6-(1,2-Dicarboxyethyl)-AMP. GTP + IMP + L-Aspartate <=> GDP + Orthophosphate + N6-(1,2-Dicarboxyethyl)-AMP (R01135, EC 6.3.4.4). Catalysed by adenylosuccinate synthase: HH213_02330.
(2) N6-(1,2-Dicarboxyethyl)-AMP <=> AMP. N6-(1,2-Dicarboxyethyl)-AMP <=> Fumarate + AMP (R01083, EC 4.3.2.2). Catalysed by adenylosuccinate lyase: purB.
(3) AMP <=> ADP. ATP + AMP <=> 2 ADP (R00127, EC 2.7.4.3). Catalysed by adenylate kinase: adk (HH213_19290).
(4) ADP <=> ATP. ATP + NDP <=> ADP + Nucleoside triphosphate (R00331, EC 2.7.4.6). Catalysed by nucleoside-diphosphate kinase: ndk.

[CMP-KDO biosynthesis, ribulose-5P => CMP-KDO (module M00063, complete in this genome)]
(1) D-Ribulose 5-phosphate <=> D-Arabinose 5-phosphate. D-Arabinose 5-phosphate <=> D-Ribulose 5-phosphate (R01530, EC 5.3.1.13). Catalysed by arabinose-5-phosphate isomerase: HH213_13590.
(2) D-Arabinose 5-phosphate <=> 3-Deoxy-D-manno-octulosonate 8-phosphate. 3-Deoxy-D-manno-octulosonate 8-phosphate + Orthophosphate <=> Phosphoenolpyruvate + D-Arabinose 5-phosphate + H2O (R03254, EC 2.5.1.55). Catalysed by 2-dehydro-3-deoxyphosphooctonate aldolase (KDO 8-P synthase): kdsA (HH213_03715).
(3) 3-Deoxy-D-manno-octulosonate 8-phosphate <=> 3-Deoxy-D-manno-octulosonate. 3-Deoxy-D-manno-octulosonate 8-phosphate + H2O <=> 3-Deoxy-D-manno-octulosonate + Orthophosphate (R03350, EC 3.1.3.45). Catalysed by 3-deoxy-D-manno-octulosonate 8-phosphate phosphatase (KDO 8-P phosphatase): HH213_13595.
(4) 3-Deoxy-D-manno-octulosonate <=> CMP-3-deoxy-D-manno-octulosonate. CTP + 3-Deoxy-D-manno-octulosonate <=> Diphosphate + CMP-3-deoxy-D-manno-octulosonate (R03351, EC 2.7.7.38). Catalysed by 3-deoxy-manno-octulosonate cytidylyltransferase (CMP-KDO synthetase): kdsB (HH213_19285).

[Entner-Doudoroff pathway, glucose-6P => glyceraldehyde-3P + pyruvate (module M00008, complete in this genome)]
(1) beta-D-Glucose 6-phosphate <=> D-Glucono-1,5-lactone 6-phosphate. Reaction R02736 (zwf), as in step 1 of module M00004.
(2) D-Glucono-1,5-lactone 6-phosphate <=> 6-Phospho-D-gluconate. Reaction R02035 (HH213_15535), as in step 2 of module M00004.
(3) 6-Phospho-D-gluconate <=> 2-Dehydro-3-deoxy-6-phospho-D-gluconate. 6-Phospho-D-gluconate <=> 2-Dehydro-3-deoxy-6-phospho-D-gluconate + H2O (R02036, EC 4.2.1.12). Catalysed by phosphogluconate dehydratase: HH213_03940.
(4) 2-Dehydro-3-deoxy-6-phospho-D-gluconate <=> D-Glyceraldehyde 3-phosphate + Pyruvate (R05605, EC 4.1.2.14). Catalysed by 2-dehydro-3-deoxyphosphogluconate aldolase / (4S)-4-hydroxy-2-oxoglutarate aldolase: eda (HH213_03935).

[Glycine cleavage system (module M00621, complete in this genome)]
(1) Glycine + Lipoylprotein <=> [Protein]-S8-aminomethyldihydrolipoyllysine + CO2 (R03425, EC 1.4.4.2). Catalysed by glycine cleavage system P protein (glycine dehydrogenase): gcvP (HH213_27575).
(2) [Protein]-S8-aminomethyldihydrolipoyllysine + Tetrahydrofolate <=> Dihydrolipoylprotein + 5,10-Methylenetetrahydrofolate + Ammonia (R04125, EC 2.1.2.10). Catalysed by glycine cleavage system T protein (aminomethyltransferase): gcvT (HH213_27565).
(3) Dihydrolipoylprotein <=> Lipoylprotein. Dihydrolipoylprotein + NAD+ <=> Lipoylprotein + NADH + H+ (R03815, EC 1.8.1.4). Catalysed by dihydrolipoyl dehydrogenase: lpdA, HH213_10245.
(4) From the substrate of step 2: Glycine + Tetrahydrofolate <=> Ammonia + 5,10-Methylenetetrahydrofolate. Glycine + Tetrahydrofolate + NAD+ <=> 5,10-Methylenetetrahydrofolate + Ammonia + CO2 + NADH + H+ (R01221, EC 1.4.1.27). Catalysed by glycine cleavage system P protein (glycine dehydrogenase): gcvP; dihydrolipoyl dehydrogenase: lpdA, HH213_10245; glycine cleavage system T protein (aminomethyltransferase): gcvT; glycine cleavage system H protein: gcvH (HH213_27570).

[Leucine biosynthesis, 2-oxoisovalerate => 2-oxoisocaproate (module M00432, complete in this genome)]
(1) 3-Methyl-2-oxobutanoic acid + Acetyl-CoA <=> alpha-Isopropylmalate. alpha-Isopropylmalate + CoA <=> Acetyl-CoA + 3-Methyl-2-oxobutanoic acid + H2O (R01213, EC 2.3.3.13). Catalysed by 2-isopropylmalate synthase: HH213_01905, leuA (HH213_21555).
(2) alpha-Isopropylmalate => (2R,3S)-3-Isopropylmalate. alpha-Isopropylmalate <=> 2-Isopropylmaleate + H2O (R03968, EC 4.2.1.33). Catalysed by 3-isopropylmalate/(R)-2-methylmalate dehydratase large subunit: leuC (HH213_03220); 3-isopropylmalate/(R)-2-methylmalate dehydratase small subunit: leuD (HH213_03210). Then: (2R,3S)-3-Isopropylmalate <=> 2-Isopropylmaleate + H2O (R04001, EC 4.2.1.33). Catalysed by 3-isopropylmalate/(R)-2-methylmalate dehydratase large subunit: leuC; 3-isopropylmalate/(R)-2-methylmalate dehydratase small subunit: leuD.
(3) (2R,3S)-3-Isopropylmalate <=> 4-Methyl-2-oxopentanoate. (2R,3S)-3-Isopropylmalate + NAD+ <=> (2S)-2-Isopropyl-3-oxosuccinate + NADH + H+ (R04426, EC 1.1.1.85). Catalysed by 3-isopropylmalate dehydrogenase: leuB (HH213_03205). Then: 4-Methyl-2-oxopentanoate + CO2 <=> (2S)-2-Isopropyl-3-oxosuccinate (R01652). Non-enzymatic.

[Fatty acid biosynthesis, initiation (module M00082, complete in this genome)]
(1) Acetyl-CoA <=> Malonyl-CoA. ATP + Acetyl-CoA + HCO3- <=> ADP + Orthophosphate + Malonyl-CoA (R00742, EC 6.4.1.2). Catalysed by acetyl-CoA carboxylase, biotin carboxylase subunit: accC (HH213_06715); acetyl-CoA carboxylase carboxyl transferase subunit alpha: HH213_22415; acetyl-CoA carboxylase carboxyl transferase subunit beta: HH213_03170; acetyl-CoA carboxylase biotin carboxyl carrier protein: HH213_06710.
(2) Malonyl-CoA <=> Malonyl-[acyl-carrier protein]. Malonyl-CoA + Acyl-carrier protein <=> CoA + Malonyl-[acyl-carrier protein] (R01626, EC 2.3.1.39). Catalysed by [acyl-carrier-protein] S-malonyltransferase: fabD (HH213_00390), HH213_28695.
(3) From the substrate of step 1: Acetyl-CoA <=> Acetyl-[acyl-carrier protein]. Reaction R01624. No gene is listed for this step.
(4) Acetyl-[acyl-carrier protein] + Malonyl-[acyl-carrier protein] <=> Acetoacetyl-[acp]. Reaction R04355 (fabF), as in step 1 of module M00083.
- Alternative to steps 3-4: Acetyl-CoA + Malonyl-[acyl-carrier protein] <=> Acetoacetyl-[acp]. Acetyl-CoA + Malonyl-[acyl-carrier protein] <=> Acetoacetyl-[acp] + CoA + CO2 (R10707, EC 2.3.1.180). Catalysed by 3-oxoacyl-[acyl-carrier-protein] synthase III: HH213_00395.

[dTDP-L-Rha biosynthesis, Glc-1P => dTDP-L-Rha (module M00793, complete in this genome)]
(1) D-Glucose 1-phosphate <=> dTDP-glucose. dTTP + D-Glucose 1-phosphate <=> Diphosphate + dTDP-glucose (R02328, EC 2.7.7.24). Catalysed by glucose-1-phosphate thymidylyltransferase: rfbA (HH213_06545), rfbA (HH213_19585).
(2) dTDP-glucose <=> dTDP-4-oxo-6-deoxy-D-glucose. dTDP-glucose <=> dTDP-4-oxo-6-deoxy-D-glucose + H2O (R06513, EC 4.2.1.46). Catalysed by dTDP-glucose 4,6-dehydratase: rfbB (HH213_06550), rfbB (HH213_19590).
(3) dTDP-4-oxo-6-deoxy-D-glucose <=> dTDP-4-dehydro-beta-L-rhamnose (R06514, EC 5.1.3.13). Catalysed by dTDP-4-dehydrorhamnose 3,5-epimerase: rfbC (HH213_19580).
(4) dTDP-4-dehydro-beta-L-rhamnose <=> dTDP-L-rhamnose. dTDP-L-rhamnose + NADP+ <=> dTDP-4-dehydro-beta-L-rhamnose + NADPH + H+ (R02777, EC 1.1.1.133). Catalysed by dTDP-4-dehydrorhamnose reductase: rfbD (HH213_19575).

[Lipoic acid biosynthesis, plants and bacteria, octanoyl-ACP => dihydrolipoyl-E2/H (module M00881, complete in this genome)]
(1) Octanoyl-[acp] <=> [Lipoyl-carrier protein E2]-N6-octanoyl-L-lysine. Octanoyl-[acp] + Lipoyl-carrier protein E2 <=> [Lipoyl-carrier protein E2]-N6-octanoyl-L-lysine + Acyl-carrier protein (R12427, EC 2.3.1.181). Catalysed by lipoyl(octanoyl) transferase: lipB (HH213_10780).
(2) [Lipoyl-carrier protein E2]-N6-octanoyl-L-lysine <=> Enzyme N6-(dihydrolipoyl)lysine. [Lipoyl-carrier protein E2]-N6-octanoyl-L-lysine + [Fe-S] cluster scaffold protein carrying a [4Fe-4S]2+ cluster + 2 S-Adenosyl-L-methionine + 2 Reduced [2Fe-2S] ferredoxin + 8 H+ <=> Enzyme N6-(dihydrolipoyl)lysine + [Fe-S] cluster scaffold protein + 2 Hydrogen sulfide + 4 Fe2+ + 2 L-Methionine + 2 5'-Deoxyadenosine + 2 Oxidized [2Fe-2S] ferredoxin (R12423, EC 2.8.1.8). Catalysed by lipoyl synthase: lipA (HH213_10775).
(3) From the substrate of step 1: Octanoyl-[acp] <=> [Glycine cleavage system H]-N6-octanoyl-L-lysine. Octanoyl-[acp] + Glycine cleavage system H <=> [Glycine cleavage system H]-N6-octanoyl-L-lysine + Acyl-carrier protein (R12428, EC 2.3.1.181). Catalysed by lipoyl(octanoyl) transferase: lipB.
(4) [Glycine cleavage system H]-N6-octanoyl-L-lysine <=> Dihydrolipoylprotein. [Glycine cleavage system H]-N6-octanoyl-L-lysine + [Fe-S] cluster scaffold protein carrying a [4Fe-4S]2+ cluster + 2 S-Adenosyl-L-methionine + 2 Reduced [2Fe-2S] ferredoxin + 8 H+ <=> Dihydrolipoylprotein + [Fe-S] cluster scaffold protein + 2 Hydrogen sulfide + 4 Fe2+ + 2 L-Methionine + 2 5'-Deoxyadenosine + 2 Oxidized [2Fe-2S] ferredoxin (R12424, EC 2.8.1.8). Catalysed by lipoyl synthase: lipA.

[Hydroxyproline degradation, trans-4-hydroxy-L-proline => 2-oxoglutarate (module M00948, complete in this genome)]
(1) Hydroxyproline <=> cis-4-Hydroxy-D-proline (R03296, EC 5.1.1.8). Catalysed by 4-hydroxyproline epimerase: HH213_06385.
(2) cis-4-Hydroxy-D-proline <=> 1-Pyrroline-4-hydroxy-2-carboxylate. cis-4-Hydroxy-D-proline + Acceptor <=> 1-Pyrroline-4-hydroxy-2-carboxylate + Reduced acceptor (R11428, EC 1.5.99.-). Catalysed by D-hydroxyproline dehydrogenase subunit beta: HH213_06390; D-hydroxyproline dehydrogenase subunit alpha: HH213_06400; D-hydroxyproline dehydrogenase subunit gamma: HH213_06395.
(3) 1-Pyrroline-4-hydroxy-2-carboxylate <=> 2,5-Dioxopentanoate. 1-Pyrroline-4-hydroxy-2-carboxylate + H2O <=> 2,5-Dioxopentanoate + Ammonia (R02280, EC 3.5.4.22). Catalysed by 1-pyrroline-4-hydroxy-2-carboxylate deaminase: HH213_13840.
(4) 2,5-Dioxopentanoate <=> 2-Oxoglutarate. 2,5-Dioxopentanoate + NADP+ + H2O <=> 2-Oxoglutarate + NADPH + H+ (R00264, EC 1.2.1.26, 1.2.1.3). Catalysed by aldehyde dehydrogenase (NAD+): HH213_10030, HH213_16735; 2,5-dioxopentanoate dehydrogenase: HH213_16150, HH213_28920.

[Guanine ribonucleotide degradation, GMP => Urate (module M00959, complete in this genome)]
(1) GMP <=> Guanosine. GMP + H2O <=> Guanosine + Orthophosphate (R01227, EC 3.1.3.5). Catalysed by 5'-nucleotidase: HH213_16610, HH213_24305; 5'/3'-nucleotidase: surE.
(2) Guanosine <=> Guanine. Guanosine + Orthophosphate <=> Guanine + alpha-D-Ribose 1-phosphate (R02147, EC 2.4.2.1). Catalysed by purine-nucleoside phosphorylase: xapA; purine-nucleoside/S-methyl-5'-thioadenosine phosphorylase / adenosine deaminase: pgeF; purine/pyrimidine-nucleoside phosphorylase: HH213_19890.
(3) Guanine <=> Xanthine. Guanine + H2O <=> Xanthine + Ammonia (R01676, EC 3.5.4.3). Catalysed by guanine deaminase: guaD (HH213_16595).
(4) Xanthine <=> Urate. Reaction R02103 (HH213_07105, HH213_20555, HH213_25995, HH213_26475, HH213_07110, HH213_20550, HH213_25985, HH213_26480, xdhA, xdhB, HH213_07115, paoA, HH213_26485), as in step 7 of module M00958.

[UDP-MurNAc biosynthesis, anhMurNAc => UDP-MurNAc (module M00996, complete in this genome)]
(1) 1,6-Anhydro-N-acetyl-beta-muramate <=> N-Acetylmuramic acid 6-phosphate. ATP + 1,6-Anhydro-N-acetyl-beta-muramate + H2O <=> ADP + N-Acetylmuramic acid 6-phosphate (R12755, EC 2.7.1.170). Catalysed by anhydro-N-acetylmuramic acid kinase: HH213_15620.
(2) N-Acetylmuramic acid 6-phosphate <=> N-Acetylmuramate. N-Acetylmuramic acid 6-phosphate + H2O <=> N-Acetylmuramate + Orthophosphate (R11785, EC 3.1.3.105). Catalysed by N-acetyl-D-muramate 6-phosphate phosphatase: HH213_18985.
(3) N-Acetylmuramate <=> N-Acetylmuramic acid alpha-1-phosphate. N-Acetylmuramate + ATP <=> N-Acetylmuramic acid alpha-1-phosphate + ADP (R11024, EC 2.7.1.221). Catalysed by N-acetylmuramate 1-kinase: HH213_08805.
(4) N-Acetylmuramic acid alpha-1-phosphate <=> UDP-N-acetylmuramate. N-Acetylmuramic acid alpha-1-phosphate + UTP <=> UDP-N-acetylmuramate + Diphosphate (R11025, EC 2.7.7.99). Catalysed by N-acetyl-alpha-D-muramate 1-phosphate uridylyltransferase: HH213_08810.

[Serine biosynthesis, glycerate-3P => serine (module M00020, complete in this genome)]
(1) 3-Phospho-D-glycerate <=> 3-Phosphonooxypyruvate. 3-Phospho-D-glycerate + NAD+ <=> 3-Phosphonooxypyruvate + NADH + H+ (R01513, EC 1.1.1.95). Catalysed by D-3-phosphoglycerate dehydrogenase / 2-oxoglutarate reductase: HH213_10050.
(2) 3-Phosphonooxypyruvate <=> O-Phospho-L-serine. O-Phospho-L-serine + 2-Oxoglutarate <=> 3-Phosphonooxypyruvate + L-Glutamate (R04173, EC 2.6.1.52). Catalysed by phosphoserine aminotransferase: serC (HH213_19005).
(3) O-Phospho-L-serine <=> L-Serine. O-Phospho-L-serine + H2O <=> L-Serine + Orthophosphate (R00582, EC 3.1.3.3). Catalysed by phosphoserine phosphatase: serB (HH213_24295).

[Phenylalanine biosynthesis, chorismate => phenylpyruvate => phenylalanine (module M00024, complete in this genome)]
(1) Chorismate <=> Prephenate (R01715, EC 5.4.99.5). Catalysed by chorismate mutase / prephenate dehydratase: pheA (HH213_19010).
(2) Prephenate <=> Phenylpyruvate. Prephenate <=> Phenylpyruvate + H2O + CO2 (R01373, EC 4.2.1.51). Catalysed by chorismate mutase / prephenate dehydratase: pheA.
(3) Phenylpyruvate <=> L-Phenylalanine. L-Phenylalanine + 2-Oxoglutarate <=> Phenylpyruvate + L-Glutamate (R00694, EC 2.6.1.57, 2.6.1.9). Catalysed by histidinol-phosphate aminotransferase: HH213_10335, HH213_19015, HH213_24250; aromatic-amino-acid transaminase: HH213_02245.

[Tyrosine biosynthesis, chorismate => HPP => tyrosine (module M00025, complete in this genome)]
(1) Chorismate <=> Prephenate. Reaction R01715 (pheA), as in step 1 of module M00024.
(2) Prephenate <=> 3-(4-Hydroxyphenyl)pyruvate. Prephenate + NAD+ <=> 3-(4-Hydroxyphenyl)pyruvate + CO2 + NADH + H+ (R01728, EC 1.3.1.12). Catalysed by prephenate dehydrogenase: HH213_19020.
(3) 3-(4-Hydroxyphenyl)pyruvate <=> L-Tyrosine. L-Tyrosine + 2-Oxoglutarate <=> 3-(4-Hydroxyphenyl)pyruvate + L-Glutamate (R00734, EC 2.6.1.57, 2.6.1.9). Catalysed by histidinol-phosphate aminotransferase: HH213_10335, HH213_19015, HH213_24250; aromatic-amino-acid transaminase: HH213_02245.

[Proline biosynthesis, glutamate => proline (module M00015, complete in this genome)]
(1) L-Glutamate <=> L-Glutamyl 5-phosphate. ATP + L-Glutamate <=> ADP + L-Glutamyl 5-phosphate (R00239, EC 2.7.2.11). Catalysed by glutamate 5-kinase: HH213_17430.
(2) L-Glutamyl 5-phosphate <=> L-Glutamate 5-semialdehyde. L-Glutamate 5-semialdehyde + Orthophosphate + NADP+ <=> L-Glutamyl 5-phosphate + NADPH + H+ (R03313, EC 1.2.1.41). Catalysed by glutamate-5-semialdehyde dehydrogenase: HH213_08700.
(3) L-Glutamate 5-semialdehyde <=> (S)-1-Pyrroline-5-carboxylate. L-Glutamate 5-semialdehyde <=> (S)-1-Pyrroline-5-carboxylate + H2O (R03314). Non-enzymatic.
(4) (S)-1-Pyrroline-5-carboxylate <=> L-Proline. L-Proline + NADP+ <=> (S)-1-Pyrroline-5-carboxylate + NADPH + H+ (R01251, EC 1.5.1.2). Catalysed by pyrroline-5-carboxylate reductase: HH213_15950.

[UDP-Glc biosynthesis, Glc => UDP-Glc (module M00549, complete in this genome)]
(1) alpha-D-Glucose <=> alpha-D-Glucose 6-phosphate. Reaction R01786 (HH213_05175, HH213_17675, glk), as in step 1 of module M00001.
(2) alpha-D-Glucose 6-phosphate <=> D-Glucose 1-phosphate. D-Glucose 1-phosphate <=> alpha-D-Glucose 6-phosphate (R00959, EC 5.4.2.2). Catalysed by phosphoglucomutase: HH213_05235; phosphomannomutase / phosphoglucomutase: HH213_06535.
(3) D-Glucose 1-phosphate <=> UDP-glucose. UTP + D-Glucose 1-phosphate <=> Diphosphate + UDP-glucose (R00289, EC 2.7.7.9). Catalysed by UTP--glucose-1-phosphate uridylyltransferase: galU (HH213_27505); UTP---glucose-1-phosphate uridylyltransferase: HH213_19530.

[Phosphatidylethanolamine (PE) biosynthesis, PA => PS => PE (module M00093, complete in this genome)]
(1) Phosphatidate <=> CDP-diacylglycerol. CTP + Phosphatidate <=> Diphosphate + CDP-diacylglycerol (R01799, EC 2.7.7.41). Catalysed by phosphatidate cytidylyltransferase: HH213_27350.
(2) CDP-diacylglycerol <=> Phosphatidylserine. CDP-diacylglycerol + L-Serine <=> CMP + Phosphatidylserine (R01800, EC 2.7.8.8). Catalysed by CDP-diacylglycerol---serine O-phosphatidyltransferase: pssA (HH213_01910), pssA (HH213_09415).
(3) Phosphatidylserine <=> Phosphatidylethanolamine. Phosphatidylserine <=> Phosphatidylethanolamine + CO2 (R02055, EC 4.1.1.65). Catalysed by phosphatidylserine decarboxylase: psd (HH213_23425).

[Arginine biosynthesis, ornithine => arginine (module M00844, complete in this genome)]
(1) Carbamoyl phosphate + L-Ornithine <=> L-Citrulline. Carbamoyl phosphate + L-Ornithine <=> Orthophosphate + L-Citrulline (R01398, EC 2.1.3.3). Catalysed by ornithine carbamoyltransferase: argF (HH213_19940).
(2) L-Citrulline + L-Aspartate <=> N-(L-Arginino)succinate. ATP + L-Citrulline + L-Aspartate <=> AMP + Diphosphate + N-(L-Arginino)succinate (R01954, EC 6.3.4.5). Catalysed by argininosuccinate synthase: HH213_19935.
(3) N-(L-Arginino)succinate <=> L-Arginine + Fumarate. N-(L-Arginino)succinate <=> Fumarate + L-Arginine (R01086, EC 4.3.2.1). Catalysed by argininosuccinate lyase: argH (HH213_06980).

[GDP-Man biosynthesis, Fru-6P => GDP-Man (module M01000, complete in this genome)]
(1) D-Fructose 6-phosphate <=> D-Mannose 6-phosphate. D-Mannose 6-phosphate <=> D-Fructose 6-phosphate (R00772, EC 5.3.1.8). Catalysed by mannose-1-phosphate guanylyltransferase / mannose-6-phosphate isomerase: HH213_19535.
(2) D-Mannose 6-phosphate <=> D-Mannose 1-phosphate (R01818, EC 5.4.2.8). Catalysed by phosphomannomutase / phosphoglucomutase: HH213_06535.
(3) D-Mannose 1-phosphate <=> GDP-mannose. GTP + D-Mannose 1-phosphate <=> Diphosphate + GDP-mannose (R00885, EC 2.7.7.13). Catalysed by mannose-1-phosphate guanylyltransferase / mannose-6-phosphate isomerase: HH213_19535.

[GDP-6-deoxy-Tal biosynthesis, GDP-Man => GDP-6-deoxy-Tal (module M01019, complete in this genome)]
(1) GDP-mannose <=> GDP-4-dehydro-6-deoxy-D-mannose. GDP-mannose <=> GDP-4-dehydro-6-deoxy-D-mannose + H2O (R00888, EC 4.2.1.47). Catalysed by GDPmannose 4,6-dehydratase: gmd (HH213_07580).
(2) GDP-4-dehydro-6-deoxy-D-mannose <=> GDP-6-deoxy-D-talose. GDP-6-deoxy-D-talose + NAD+ <=> GDP-4-dehydro-6-deoxy-D-mannose + NADH + H+ (R03396, EC 1.1.1.135). Catalysed by GDP-6-deoxy-D-talose 4-dehydrogenase: HH213_07575. Alternatively: GDP-6-deoxy-D-talose + NADP+ <=> GDP-4-dehydro-6-deoxy-D-mannose + NADPH + H+ (R03398, EC 1.1.1.135). Catalysed by GDP-6-deoxy-D-talose 4-dehydrogenase: HH213_07575.

[Cysteine biosynthesis, serine => cysteine (module M00021, complete in this genome)]
(1) L-Serine <=> O-Acetyl-L-serine. L-Serine + Acetyl-CoA <=> O-Acetyl-L-serine + CoA (R00586, EC 2.3.1.30). Catalysed by serine O-acetyltransferase: HH213_19495, cysE (HH213_22295), HH213_28580.
(2) O-Acetyl-L-serine + Hydrogen sulfide <=> L-Cysteine. O-Acetyl-L-serine + Hydrogen sulfide <=> L-Cysteine + Acetate (R00897, EC 2.5.1.47). Catalysed by cysteine synthase: cysK (HH213_07645).

[Cysteine biosynthesis, homocysteine + serine => cysteine (module M00338, complete in this genome)]
(1) L-Serine + L-Homocysteine <=> L-Cystathionine. L-Serine + L-Homocysteine <=> L-Cystathionine + H2O (R01290, EC 4.2.1.22). Catalysed by cystathionine beta-synthase: HH213_23725.
(2) L-Cystathionine <=> L-Cysteine. L-Cystathionine + H2O <=> L-Cysteine + Ammonia + 2-Oxobutanoate (R01001, EC 4.4.1.1). Catalysed by cystathionine gamma-lyase: HH213_23720.

[Glutathione biosynthesis, glutamate => glutathione (module M00118, complete in this genome)]
(1) L-Glutamate <=> gamma-L-Glutamyl-L-cysteine. ATP + L-Glutamate + L-Cysteine <=> ADP + Orthophosphate + gamma-L-Glutamyl-L-cysteine (R00894, EC 6.3.2.2). Catalysed by glutamate---cysteine ligase: HH213_11775, gshA (HH213_15015); glutamate---cysteine ligase / carboxylate-amine ligase: HH213_28780.
(2) gamma-L-Glutamyl-L-cysteine <=> Glutathione. ATP + gamma-L-Glutamyl-L-cysteine + Glycine <=> ADP + Orthophosphate + Glutathione (R00497, EC 6.3.2.3). Catalysed by glutathione synthase: gshB (HH213_15020).

[Phosphate acetyltransferase-acetate kinase pathway, acetyl-CoA => acetate (module M00579, complete in this genome)]
(1) Acetyl-CoA <=> Acetyl phosphate. Acetyl-CoA + Orthophosphate <=> CoA + Acetyl phosphate (R00230, EC 2.3.1.8). Catalysed by phosphate acetyltransferase: HH213_26205.
(2) Acetyl phosphate <=> Acetate. ATP + Acetate <=> ADP + Acetyl phosphate (R00315, EC 2.7.2.1). Catalysed by acetate kinase: HH213_26200.

[Proline degradation, proline => glutamate (module M00970, complete in this genome)]
(1) L-Proline <=> (S)-1-Pyrroline-5-carboxylate. L-Proline + Quinone <=> (S)-1-Pyrroline-5-carboxylate + Hydroquinone (R01253, EC 1.5.5.2). Catalysed by RHH-type transcriptional regulator, proline utilization regulon repressor / proline dehydrogenase / delta 1-pyrroline-5-carboxylate dehydrogenase: putA (HH213_11260).
(2) (S)-1-Pyrroline-5-carboxylate <=> L-Glutamate 5-semialdehyde. L-Glutamate 5-semialdehyde <=> (S)-1-Pyrroline-5-carboxylate + H2O (R03314). Non-enzymatic.
(3) L-Glutamate 5-semialdehyde <=> L-Glutamate. L-Glutamate 5-semialdehyde + NADP+ + H2O <=> L-Glutamate + NADPH + H+ (R13148, EC 1.2.1.88). Catalysed by RHH-type transcriptional regulator, proline utilization regulon repressor / proline dehydrogenase / delta 1-pyrroline-5-carboxylate dehydrogenase: putA.

[beta-Oxidation (module M00087, partly present)]
(1) Palmitoyl-CoA <=> trans-Hexadec-2-enoyl-CoA. Palmitoyl-CoA + FAD <=> trans-Hexadec-2-enoyl-CoA + FADH2 (R01279, EC 1.3.8.7, 1.3.99.-). Catalysed by acyl-CoA dehydrogenase: HH213_16915; acyl-CoA dehydrogenase: HH213_25915.
(2) trans-Hexadec-2-enoyl-CoA <=> (S)-3-Hydroxyhexadecanoyl-CoA. Reaction R04738. No gene is listed for this step.
